# Metabolic pathways - Pantoea alhagi (part 7 of 9)
KEGG pathway palh01100
Organism: Pantoea alhagi (Prokaryotes > Bacteria > Enterobacteria > Pantoea)
Genes are placed on KEGG's reference pathway by orthology. The organism may not use every step.

Further reactions:
  Pyruvate <=> (R)-Lactate. (R)-Lactate + Quinone <=> Pyruvate + Hydroquinone (R11591, EC 1.1.5.12). Catalysed by D-lactate dehydrogenase (quinone): B1H58_00680.
  Mercaptopyruvate <=> L-Cysteine. L-Cysteine + 2-Oxoglutarate <=> Mercaptopyruvate + Glutamate (R00896, EC 2.6.1.1). Catalysed by aspartate aminotransferase: B1H58_00110.
  Phosphoenolpyruvate <=> Pyruvate. Nucleoside triphosphate + Pyruvate <=> NDP + Phosphoenolpyruvate (R02320, EC 2.7.1.40). Catalysed by pyruvate kinase: B1H58_16095, B1H58_18130.
  Oxaloacetate <=> L-Aspartate. L-Aspartate + H2O + Oxygen <=> Oxaloacetate + Ammonia + Hydrogen peroxide (R00357, EC 1.4.3.16). Catalysed by L-aspartate oxidase: B1H58_12280.
  2-Oxoglutarate <=> Succinyl-CoA. 2-Oxoglutarate + CoA + NAD+ <=> Succinyl-CoA + CO2 + NADH + H+ (R08549, EC 1.2.1.105). Catalysed by 2-oxoglutarate dehydrogenase E1 component: B1H58_01090; dihydrolipoyl dehydrogenase: B1H58_03375; 2-oxoglutarate dehydrogenase E2 component (dihydrolipoamide succinyltransferase): B1H58_01085.
  D-Glutamate <=> D-Glutamine. D-Glutamine + H2O <=> D-Glutamate + Ammonia (R01579, EC 3.5.1.2). Catalysed by glutaminase: B1H58_17735.
  L-Glutamine <=> D-Glutamine (R00579, EC 5.1.1.10). Catalysed by amino-acid racemase: B1H58_12390.
  Long-chain acyl-[acyl-carrier protein] <=> 5'-Methylthioadenosine. Acyl-[acyl-carrier protein] + S-Adenosyl-L-methionine <=> Acyl-carrier protein + 5'-Methylthioadenosine + N-Acyl-L-homoserine lactone (R08940, EC 2.3.1.184). Catalysed by acyl homoserine lactone synthase: B1H58_20100; acyl homoserine lactone synthase: B1H58_10825.
  2-Methylprop-2-enoyl-CoA <=> (S)-3-Hydroxyisobutyryl-CoA. 2-Methylprop-2-enoyl-CoA + H2O <=> (S)-3-Hydroxyisobutyryl-CoA (R04224, EC 4.2.1.17). Catalysed by 3-hydroxyacyl-CoA dehydrogenase / enoyl-CoA hydratase / 3-hydroxybutyryl-CoA epimerase: B1H58_13350; 3-hydroxyacyl-CoA dehydrogenase / enoyl-CoA hydratase / 3-hydroxybutyryl-CoA epimerase / enoyl-CoA isomerase: B1H58_08825.
  (S)-3-Hydroxyisobutyrate <=> (S)-Methylmalonate semialdehyde. (S)-3-Hydroxyisobutyrate + NAD+ <=> (S)-Methylmalonate semialdehyde + NADH + H+ (R05066, EC 1.1.1.31). Catalysed by 3-hydroxyisobutyrate dehydrogenase: B1H58_17465.
  (S)-Methylmalonate semialdehyde <=> Propanoyl-CoA. (S)-Methylmalonate semialdehyde + CoA + NAD+ <=> Propanoyl-CoA + CO2 + NADH + H+ (R00935, EC 1.2.1.27). Catalysed by malonate-semialdehyde dehydrogenase (acetylating) / methylmalonate-semialdehyde dehydrogenase: B1H58_06320.
  (S)-Methylmalonate semialdehyde <=> L-3-Aminoisobutanoate. L-3-Aminoisobutanoate + 2-Oxoglutarate <=> (S)-Methylmalonate semialdehyde + L-Glutamate (R04188, EC 2.6.1.22). Catalysed by 4-aminobutyrate aminotransferase / (S)-3-amino-2-methylpropionate transaminase / 5-aminovalerate transaminase: B1H58_14680.
  (9Z,12Z,15Z)-Octadecatrienoic acid <=> Phosphatidylcholine. Phosphatidylcholine + H2O <=> 1-Acyl-sn-glycero-3-phosphocholine + (9Z,12Z,15Z)-Octadecatrienoic acid (R07859, EC 3.1.1.4). Catalysed by phospholipase A1/A2: B1H58_08700.
  (9Z,12Z,15Z)-Octadecatrienoic acid <=> Phosphatidylcholine. Phosphatidylcholine + H2O <=> 2-Acyl-sn-glycero-3-phosphocholine + (9Z,12Z,15Z)-Octadecatrienoic acid (R07860, EC 3.1.1.32). Catalysed by phospholipase A1/A2: B1H58_08700.
  D-Phenylalanine <=> Phenylpyruvate. D-Phenylalanine + H2O + Quinone <=> Phenylpyruvate + Ammonia + Hydroquinone (R01374, EC 1.4.5.1). Catalysed by D-amino-acid dehydrogenase: B1H58_16490.
  Mandelonitrile <=> Prunasin. Prunasin + H2O <=> Mandelonitrile + D-Glucose (R02558, EC 3.2.1.21). Catalysed by beta-glucosidase: B1H58_00675.
  Prunasin <=> Amygdalin. Prunasin + D-Glucose <=> Amygdalin + H2O (R02985, EC 3.2.1.21). Catalysed by beta-glucosidase: B1H58_00675.
  Quercetin <=> Isoquercitrin. Isoquercitrin + H2O <=> Quercetin + beta-D-Glucose (R13065, EC 3.2.1.21). Catalysed by beta-glucosidase: B1H58_00675.
  Itaconate <=> Itaconyl-CoA. ATP + Itaconate + CoA <=> ADP + Orthophosphate + Itaconyl-CoA (R02404, EC 6.2.1.5). Catalysed by succinyl-CoA synthetase alpha subunit: B1H58_01075; succinyl-CoA synthetase beta subunit: B1H58_01080.
  Glycerone phosphate <=> Methylglyoxal. Glycerone phosphate <=> Methylglyoxal + Orthophosphate (R01016, EC 4.2.3.3). Catalysed by methylglyoxal synthase: B1H58_20230.
  2-Deoxy-5-keto-D-gluconic acid 6-phosphate <=> 2-Deoxy-5-keto-D-gluconic acid. 2-Deoxy-5-keto-D-gluconic acid + ATP <=> 2-Deoxy-5-keto-D-gluconic acid 6-phosphate + ADP (R05661, EC 2.7.1.92). Catalysed by 5-dehydro-2-deoxygluconokinase: B1H58_06305.
  D-Ribulose 5-phosphate <=> D-Ribulose. ATP + D-Ribulose <=> ADP + D-Ribulose 5-phosphate (R01526, EC 2.7.1.16). Catalysed by L-ribulokinase: B1H58_17895.
  GTP <=> GMP. GTP + H2O <=> GMP + Diphosphate (R00426, EC 3.6.1.9). Catalysed by nucleoside triphosphate diphosphatase: B1H58_11500.
  GTP <=> Guanosine 3'-diphosphate 5'-triphosphate. ATP + GTP <=> AMP + Guanosine 3'-diphosphate 5'-triphosphate (R00429, EC 2.7.6.5). Catalysed by GTP pyrophosphokinase: B1H58_11495; GTP diphosphokinase / guanosine-3',5'-bis(diphosphate) 3'-diphosphatase: B1H58_07930.
  Guanosine 3'-diphosphate 5'-triphosphate <=> Guanosine 3',5'-bis(diphosphate). Guanosine 3'-diphosphate 5'-triphosphate + H2O <=> Guanosine 3',5'-bis(diphosphate) + Orthophosphate (R03409, EC 3.6.1.11, 3.6.1.40). Catalysed by exopolyphosphatase / guanosine-5'-triphosphate,3'-diphosphate pyrophosphatase: B1H58_08495, B1H58_12675.
  Guanosine 3',5'-bis(diphosphate) <=> GDP. Guanosine 3',5'-bis(diphosphate) + H2O <=> GDP + Diphosphate (R00336, EC 3.1.7.2). Catalysed by GTP diphosphokinase / guanosine-3',5'-bis(diphosphate) 3'-diphosphatase: B1H58_07930.
  GDP <=> GTP. GTP + Pyruvate <=> GDP + Phosphoenolpyruvate (R00430, EC 2.7.1.40). Catalysed by pyruvate kinase: B1H58_16095, B1H58_18130.
  GTP <=> 3',5'-Cyclic GMP. GTP <=> 3',5'-Cyclic GMP + Diphosphate (R00434, EC 4.6.1.1). Catalysed by adenylate cyclase, class 1: B1H58_08620.
  GMP <=> Guanosine. ATP + Guanosine <=> ADP + GMP (R01228, EC 2.7.1.73). Catalysed by inosine kinase: B1H58_01680.
  Guanine <=> GMP. GMP + Diphosphate <=> Guanine + 5-Phospho-alpha-D-ribose 1-diphosphate (R01229, EC 2.4.2.22, 2.4.2.8). Catalysed by hypoxanthine phosphoribosyltransferase: B1H58_03250; xanthine phosphoribosyltransferase: B1H58_02635.
  Xanthine <=> Xanthosine 5'-phosphate. Xanthosine 5'-phosphate + Diphosphate <=> Xanthine + 5-Phospho-alpha-D-ribose 1-diphosphate (R02142, EC 2.4.2.22, 2.4.2.8). Catalysed by hypoxanthine phosphoribosyltransferase: B1H58_03250; xanthine phosphoribosyltransferase: B1H58_02635.
  Xanthosine 5'-phosphate <=> Xanthosine. Xanthosine 5'-phosphate + H2O <=> Xanthosine + Orthophosphate (R02719, EC 3.1.3.5). Catalysed by 5'/3'-nucleotidase: B1H58_11600; 5'-nucleotidase / UDP-sugar diphosphatase: ushA.
  Xanthosine <=> Xanthine. Xanthosine + Orthophosphate <=> Xanthine + alpha-D-Ribose 1-phosphate (R02297, EC 2.4.2.1). Catalysed by purine-nucleoside phosphorylase: B1H58_03925; purine/pyrimidine-nucleoside phosphorylase: B1H58_02080.
  dGTP <=> dGMP. dGTP + H2O <=> dGMP + Diphosphate (R01855, EC 3.6.1.-). Catalysed by XTP/dITP diphosphohydrolase: B1H58_02235, B1H58_10900.
  dGTP <=> Deoxyguanosine. dGTP + H2O <=> Deoxyguanosine + Triphosphate (R01856, EC 3.1.5.1). Catalysed by dGTPase: B1H58_03110.
  Deoxyguanosine <=> dGMP. dGMP + H2O <=> Deoxyguanosine + Orthophosphate (R01968, EC 3.1.3.5, 3.1.3.89). Catalysed by 5'/3'-nucleotidase: B1H58_11600; 5'-deoxynucleotidase: B1H58_13635; 5'-nucleotidase / UDP-sugar diphosphatase: ushA.
  Deoxyguanosine <=> Guanine. Deoxyguanosine + Orthophosphate <=> Guanine + 2-Deoxy-D-ribose 1-phosphate (R01969, EC 2.4.2.1). Catalysed by purine-nucleoside phosphorylase: B1H58_03925.
  GTP <=> dGTP. GTP + Formate <=> dGTP + CO2 + H2O (R11633, EC 1.1.98.6). Catalysed by ribonucleoside-triphosphate reductase (formate): B1H58_04920.
  Dihydrofolate <=> Folate. Dihydrofolate + NAD+ <=> Folate + NADH + H+ (R02235, EC 1.5.1.3). Catalysed by dihydrofolate reductase: folA.
  Folate <=> Tetrahydrofolate. Tetrahydrofolate + 2 NAD+ <=> Folate + 2 NADH + 2 H+ (R00937, EC 1.5.1.3). Catalysed by dihydrofolate reductase: folA.
  Tetrahydrofolate <=> 10-Formyltetrahydrofolate. 10-Formyltetrahydrofolate + H2O <=> Formate + Tetrahydrofolate (R00944, EC 3.5.1.10). Catalysed by formyltetrahydrofolate deformylase: B1H58_16700.
  Folinic acid <=> 5,10-Methenyltetrahydrofolate. ATP + Folinic acid + H+ <=> ADP + Orthophosphate + 5,10-Methenyltetrahydrofolate (R02301, EC 6.3.3.2). Catalysed by 5-formyltetrahydrofolate cyclo-ligase: B1H58_11030.
  Tetrahydrofolate <=> 10-Formyltetrahydrofolate. L-Methionyl-tRNA + 10-Formyltetrahydrofolate <=> Tetrahydrofolate + N-Formylmethionyl-tRNA (R03940, EC 2.1.2.9). Catalysed by methionyl-tRNA formyltransferase: B1H58_05510.
  Tetrahydrofolate <=> 5,10-Methenyltetrahydrofolate. 5'-Phosphoribosylglycinamide + 5,10-Methenyltetrahydrofolate + H2O <=> 5'-Phosphoribosyl-N-formylglycinamide + Tetrahydrofolate (R04326, EC 2.1.2.2). Catalysed by phosphoribosylglycinamide formyltransferase 1: B1H58_12700.
  Folate <=> Tetrahydrofolate. Tetrahydrofolate + 2 NADP+ <=> Folate + 2 NADPH + 2 H+ (R00940, EC 1.5.1.3). Catalysed by dihydrofolate reductase: folA.
  Dihydrofolate <=> Folate. Dihydrofolate + NADP+ <=> Folate + NADPH + H+ (R02236, EC 1.5.1.3). Catalysed by dihydrofolate reductase: folA.
  Thiosulfate <=> Sulfite. Thiosulfate + Cyanide ion <=> Sulfite + Thiocyanate (R01931, EC 2.8.1.1). Catalysed by thiosulfate/3-mercaptopyruvate sulfurtransferase: B1H58_12485; thiosulfate sulfurtransferase: B1H58_06080.
  P1,P4-Bis(5'-adenosyl)tetraphosphate <=> ADP. P1,P4-Bis(5'-adenosyl)tetraphosphate + H2O <=> 2 ADP (R00125, EC 3.6.1.41). Catalysed by bis(5'-nucleosyl)-tetraphosphatase (symmetrical): B1H58_03695.
  AMP <=> Adenine. AMP + H2O <=> Adenine + D-Ribose 5-phosphate (R00182, EC 3.2.2.4). Catalysed by AMP nucleosidase: B1H58_14905; pyrimidine/purine-5'-nucleotide nucleosidase: B1H58_11420.
  Adenosine <=> Adenine. Adenosine + Orthophosphate <=> Adenine + alpha-D-Ribose 1-phosphate (R01561, EC 2.4.2.1). Catalysed by purine-nucleoside phosphorylase: B1H58_03925; purine-nucleoside/S-methyl-5'-thioadenosine phosphorylase / adenosine deaminase: B1H58_10325, B1H58_11815; purine/pyrimidine-nucleoside phosphorylase: B1H58_02080.
  AMP <=> Adenine. AMP + Diphosphate <=> Adenine + 5-Phospho-alpha-D-ribose 1-diphosphate (R00190, EC 2.4.2.7). Catalysed by adenine phosphoribosyltransferase: B1H58_01715.
  ATP <=> AMP. ATP + H2O <=> AMP + Diphosphate (R00087, EC 3.6.1.9). Catalysed by nucleoside triphosphate diphosphatase: B1H58_11500.
  ATP <=> 3',5'-Cyclic AMP. ATP <=> 3',5'-Cyclic AMP + Diphosphate (R00089, EC 4.6.1.1). Catalysed by adenylate cyclase, class 1: B1H58_08620.
  3',5'-Cyclic AMP <=> AMP. 3',5'-Cyclic AMP + H2O <=> AMP (R00191, EC 3.1.4.53). Catalysed by 3',5'-cyclic-AMP phosphodiesterase: B1H58_10520.
  dATP <=> dADP. dATP + Pyruvate <=> dADP + Phosphoenolpyruvate (R01138, EC 2.7.1.40). Catalysed by pyruvate kinase: B1H58_16095, B1H58_18130.
  dADP <=> dAMP. ATP + dAMP <=> ADP + dADP (R01547, EC 2.7.4.3). Catalysed by adenylate kinase: B1H58_01690.
  dAMP <=> Deoxyadenosine. dAMP + H2O <=> Deoxyadenosine + Orthophosphate (R02088, EC 3.1.3.5, 3.1.3.89). Catalysed by 5'/3'-nucleotidase: B1H58_11600; 5'-deoxynucleotidase: B1H58_13635; 5'-nucleotidase / UDP-sugar diphosphatase: ushA.
  Deoxyadenosine <=> Deoxyinosine. Deoxyadenosine + H2O <=> Deoxyinosine + Ammonia (R02556, EC 3.5.4.4). Catalysed by adenosine deaminase: B1H58_17865.
  Deoxyadenosine <=> Adenine. Deoxyadenosine + Orthophosphate <=> Adenine + 2-Deoxy-D-ribose 1-phosphate (R02557, EC 2.4.2.1). Catalysed by purine-nucleoside phosphorylase: B1H58_03925.
  ATP <=> dATP. ATP + Formate <=> dATP + CO2 + H2O (R11634, EC 1.1.98.6). Catalysed by ribonucleoside-triphosphate reductase (formate): B1H58_04920.
  Methanesulfonic acid <=> Sulfite. Methanesulfonic acid + Reduced FMN + Oxygen <=> FMN + Sulfite + H2O + Formaldehyde (R10206, EC 1.14.14.34, 1.14.14.5). Catalysed by FMN reductase: B1H58_00065; alkanesulfonate monooxygenase: B1H58_00075.
  L-Methionine <=> Methanethiol. L-Methionine + H2O <=> Methanethiol + Ammonia + 2-Oxobutanoate (R00654, EC 4.4.1.11). Catalysed by methionine-gamma-lyase: B1H58_03255.
  L-Methionine <=> L-Methionine S-oxide. L-Methionine + Thioredoxin disulfide + H2O <=> L-Methionine S-oxide + Thioredoxin (R02025, EC 1.8.4.14). Catalysed by L-methionine (R)-S-oxide reductase: B1H58_16285.
  Cob(I)yrinate a,c diamide <=> Adenosyl cobyrinate a,c diamide. Cob(I)yrinate a,c diamide + ATP <=> Adenosyl cobyrinate a,c diamide + Triphosphate (R05220, EC 2.5.1.17). Catalysed by cob(I)alamin adenosyltransferase: B1H58_16885.
  1-(5'-Phosphoribosyl)-5-amino-4-imidazolecarboxamide <=> 5-Amino-4-imidazolecarboxyamide. 1-(5'-Phosphoribosyl)-5-amino-4-imidazolecarboxamide + Diphosphate <=> 5-Amino-4-imidazolecarboxyamide + 5-Phospho-alpha-D-ribose 1-diphosphate (R04378, EC 2.4.2.7). Catalysed by adenine phosphoribosyltransferase: B1H58_01715.
  IMP <=> Inosine. ATP + Inosine <=> ADP + IMP (R01131, EC 2.7.1.73). Catalysed by inosine kinase: B1H58_01680.
  Hypoxanthine <=> Deoxyinosine. Deoxyinosine + Orthophosphate <=> Hypoxanthine + 2-Deoxy-D-ribose 1-phosphate (R02748, EC 2.4.2.1). Catalysed by purine-nucleoside phosphorylase: B1H58_03925.
  IMP <=> Hypoxanthine. IMP + Diphosphate <=> Hypoxanthine + 5-Phospho-alpha-D-ribose 1-diphosphate (R01132, EC 2.4.2.8). Catalysed by hypoxanthine phosphoribosyltransferase: B1H58_03250.
  IMP <=> GMP. IMP + Ammonia + NADP+ <=> GMP + NADPH + H+ (R01134, EC 1.7.1.7). Catalysed by GMP reductase: B1H58_03445.
  Dimethylallyl diphosphate <=> tRNA containing 6-isopentenyladenosine. Dimethylallyl diphosphate + tRNA adenine <=> Diphosphate + tRNA containing 6-isopentenyladenosine (R01122, EC 2.5.1.75). Catalysed by tRNA dimethylallyltransferase: B1H58_09935.
  3-Methyl-2-oxobutanoic acid <=> L-Valine. L-Valine + Pyruvate <=> 3-Methyl-2-oxobutanoic acid + L-Alanine (R01215, EC 2.6.1.66). Catalysed by valine--pyruvate aminotransferase: B1H58_07475; alanine-synthesizing transaminase: B1H58_13640.
  2-Oxobutanoate <=> Propanoyl-CoA. 2-Oxobutanoate + CoA <=> Propanoyl-CoA + Formate (R06987, EC 2.3.1.54). Catalysed by formate C-acetyltransferase: B1H58_00225.
  alpha-D-Glucose <=> D-Fructose (R00878, EC 5.3.1.5). Catalysed by xylose isomerase: B1H58_07025.
  D-Fructose <=> D-Fructose 6-phosphate. ATP + D-Fructose <=> ADP + D-Fructose 6-phosphate (R00760, EC 2.7.1.4). Catalysed by fructokinase: B1H58_02070, B1H58_09405.
  D-Fructose 1-phosphate <=> Glycerone phosphate. D-Fructose 1-phosphate <=> Glycerone phosphate + D-Glyceraldehyde (R02568, EC 4.1.2.13). Catalysed by fructose-bisphosphate aldolase, class II: B1H58_10995; fructose-bisphosphate aldolase, class I: B1H58_14355.
  D-Fructose 1-phosphate <=> D-Fructose 1,6-bisphosphate. ATP + D-Fructose 1-phosphate <=> ADP + D-Fructose 1,6-bisphosphate (R13203, EC 2.7.1.56). Catalysed by 1-phosphofructokinase: B1H58_14045.
  D-Mannose <=> D-Mannose 6-phosphate. Protein N(pi)-phospho-L-histidine + D-Mannose <=> Protein histidine + D-Mannose 6-phosphate (R02630, EC 2.7.1.191). Catalysed by mannose PTS system EIIAB component: B1H58_16365; mannose PTS system EIIC component: B1H58_16360; mannose PTS system EIID component: B1H58_16355.
  D-Fructose <=> D-Fructose 1-phosphate. Protein N(pi)-phospho-L-histidine + D-Fructose <=> Protein histidine + D-Fructose 1-phosphate (R03232, EC 2.7.1.202). Catalysed by fructose PTS system EIIBC or EIIC component: B1H58_14050.
  alpha-D-Glucose <=> beta-D-Glucose (R01602, EC 5.1.3.3). Catalysed by aldose 1-epimerase: galM.
  beta-D-Glucose <=> beta-D-Glucose 6-phosphate. ATP + beta-D-Glucose <=> ADP + beta-D-Glucose 6-phosphate (R01600, EC 2.7.1.2). Catalysed by glucokinase: B1H58_13170.
  alpha-D-Glucose 6-phosphate <=> alpha-D-Glucose. Protein N(pi)-phospho-L-histidine + D-Glucose <=> Protein histidine + alpha-D-Glucose 6-phosphate (R02738, EC 2.7.1.199). Catalysed by sugar PTS system EIIA component: B1H58_13040; glucose PTS system EIICB or EIICBA component: B1H58_19730; maltose/glucose PTS system EIICB component: B1H58_17000; glucose PTS system EIICBA or EIICB component: B1H58_19080.
  CTP <=> CMP. CTP + H2O <=> CMP + Diphosphate (R00515, EC 3.6.1.9, 3.6.1.-). Catalysed by nucleoside triphosphate diphosphatase: B1H58_11500; nucleoside triphosphate pyrophosphatase: B1H58_05320.
  CMP <=> Cytosine. CMP + H2O <=> Cytosine + D-Ribose 5-phosphate (R00510, EC 3.2.2.10). Catalysed by pyrimidine/purine-5'-nucleotide nucleosidase: B1H58_11420.
  CMP <=> Cytidine. CMP + H2O <=> Cytidine + Orthophosphate (R00511, EC 3.1.3.5, 3.1.3.-). Catalysed by 5'/3'-nucleotidase: B1H58_11600; pyrimidine 5'-nucleotidase: B1H58_04165; 5'-nucleotidase / UDP-sugar diphosphatase: ushA.
  Cytidine <=> Uridine. Cytidine + H2O <=> Uridine + Ammonia (R01878, EC 3.5.4.5). Catalysed by cytidine deaminase: B1H58_14220.
  Uracil <=> Cytosine. Cytosine + H2O <=> Uracil + Ammonia (R00974, EC 3.5.4.1). Catalysed by cytosine/creatinine deaminase: B1H58_05855.
  Cytidine <=> Cytosine. Cytidine + Orthophosphate <=> Cytosine + alpha-D-Ribose 1-phosphate (R02296, EC 2.4.2.2). Catalysed by purine/pyrimidine-nucleoside phosphorylase: B1H58_02080.
  CMP <=> Cytidine. ATP + Cytidine <=> ADP + CMP (R00513, EC 2.7.1.48). Catalysed by uridine kinase: B1H58_14465.
  CMP <=> Cytidine. UTP + Cytidine <=> UDP + CMP (R00516). Catalysed by uridine kinase: B1H58_14465.
  CMP <=> Cytidine. GTP + Cytidine <=> GDP + CMP (R00517, EC 2.7.1.48). Catalysed by uridine kinase: B1H58_14465.
  CMP <=> Cytidine. dATP + Cytidine <=> dADP + CMP (R01548). Catalysed by uridine kinase: B1H58_14465.
  CMP <=> Cytidine. dGTP + Cytidine <=> dGDP + CMP (R02091). Catalysed by uridine kinase: B1H58_14465.
  CMP <=> Cytidine. dCTP + Cytidine <=> dCDP + CMP (R02371). Catalysed by uridine kinase: B1H58_14465.
  CMP <=> Cytidine. dUTP + Cytidine <=> dUDP + CMP (R02372). Catalysed by uridine kinase: B1H58_14465.
  CDP <=> CMP. ATP + CMP <=> ADP + CDP (R00512, EC 2.7.4.25). Catalysed by CMP/dCMP kinase: B1H58_00195.
  dCTP <=> dUTP. dCTP + H2O <=> dUTP + Ammonia (R02325, EC 3.5.4.13). Catalysed by dCTP deaminase: B1H58_14470.
  dUDP <=> dUMP. ATP + dUMP <=> ADP + dUDP (R02098, EC 2.7.4.9). Catalysed by dTMP kinase: B1H58_19745.
  dUTP <=> UTP. UTP + Formate <=> dUTP + CO2 + H2O (R11635, EC 1.1.98.6). Catalysed by ribonucleoside-triphosphate reductase (formate): B1H58_04920.
  CTP <=> dCTP. CTP + Formate <=> dCTP + CO2 + H2O (R11636, EC 1.1.98.6). Catalysed by ribonucleoside-triphosphate reductase (formate): B1H58_04920.
  L-Serine <=> D-Serine (R00589, EC 5.1.1.10). Catalysed by amino-acid racemase: B1H58_12390.
  D-Serine <=> Pyruvate. D-Serine <=> Pyruvate + Ammonia (R00221, EC 4.3.1.18). Catalysed by D-serine dehydratase: B1H58_03420.
  L-Serine <=> Dehydroalanine. L-Serine <=> Dehydroalanine + H2O (R00590, EC 4.3.1.17). Catalysed by L-serine dehydratase: B1H58_16380.
  L-Serine <=> 5,10-Methylenetetrahydromethanopterin. L-Serine + 5,6,7,8-Tetrahydromethanopterin <=> 5,10-Methylenetetrahydromethanopterin + Glycine + H2O (R09099, EC 2.1.2.1). Catalysed by glycine hydroxymethyltransferase: B1H58_12400.
  D-Glycerate <=> 2-Hydroxy-3-oxopropanoate. D-Glycerate + NAD+ <=> 2-Hydroxy-3-oxopropanoate + NADH + H+ (R01745, EC 1.1.1.60). Catalysed by 2-hydroxy-3-oxopropionate reductase: B1H58_11475.
  D-Glycerate <=> 2-Hydroxy-3-oxopropanoate. D-Glycerate + NADP+ <=> 2-Hydroxy-3-oxopropanoate + NADPH + H+ (R01747, EC 1.1.1.60). Catalysed by 2-hydroxy-3-oxopropionate reductase: B1H58_11475.
  Chitobiose <=> N-Acetyl-D-glucosamine. Chitobiose + H2O <=> 2 N-Acetyl-D-glucosamine (R00022, EC 3.2.1.52). Catalysed by beta-N-acetylhexosaminidase: B1H58_19685.
  Uroporphyrinogen I <=> Coproporphyrinogen I. Uroporphyrinogen I <=> Coproporphyrinogen I + 4 CO2 (R04972, EC 4.1.1.37). Catalysed by uroporphyrinogen decarboxylase: B1H58_09055.
  Heme <=> Heme O. Heme + H2O + trans,trans-Farnesyl diphosphate <=> Heme O + Diphosphate (R07411, EC 2.5.1.141). Catalysed by heme o synthase: B1H58_01905.
  Hydroxyproline <=> L-1-Pyrroline-3-hydroxy-5-carboxylate. Hydroxyproline + NAD+ <=> L-1-Pyrroline-3-hydroxy-5-carboxylate + NADH + H+ (R03291, EC 1.5.1.2). Catalysed by pyrroline-5-carboxylate reductase: B1H58_02120.
  Hydroxyproline <=> L-1-Pyrroline-3-hydroxy-5-carboxylate. Hydroxyproline + NADP+ <=> L-1-Pyrroline-3-hydroxy-5-carboxylate + NADPH + H+ (R03293, EC 1.5.1.2). Catalysed by pyrroline-5-carboxylate reductase: B1H58_02120.
  alpha-D-Ribose 1-phosphate <=> D-Ribose 5-phosphate (R01057, EC 5.4.2.7). Catalysed by phosphopentomutase: B1H58_03930.
  UMP <=> UTP. UTP + H2O <=> UMP + Diphosphate (R00662, EC 3.6.1.9, 3.6.1.-). Catalysed by nucleoside triphosphate diphosphatase: B1H58_11500; nucleoside triphosphate pyrophosphatase: B1H58_05320; UTP pyrophosphatase: B1H58_10300.
  UMP <=> Uridine. UMP + H2O <=> Uridine + Orthophosphate (R00963, EC 3.1.3.5, 3.1.3.-). Catalysed by 5'/3'-nucleotidase: B1H58_11600; pyrimidine 5'-nucleotidase: B1H58_04165; 5'-nucleotidase / UDP-sugar diphosphatase: ushA.
  UMP <=> Uracil. UMP + Diphosphate <=> Uracil + 5-Phospho-alpha-D-ribose 1-diphosphate (R00966, EC 2.4.2.9). Catalysed by uracil phosphoribosyltransferase: B1H58_12710.
  UMP <=> Uridine. UTP + Uridine <=> UDP + UMP (R00967). Catalysed by uridine kinase: B1H58_14465.
  UMP <=> Uridine. GTP + Uridine <=> GDP + UMP (R00968, EC 2.7.1.48). Catalysed by uridine kinase: B1H58_14465.
  UMP <=> Uridine. ITP + Uridine <=> IDP + UMP (R00970). Catalysed by uridine kinase: B1H58_14465.
  UMP <=> Uridine. dGTP + Uridine <=> dGDP + UMP (R01880). Catalysed by uridine kinase: B1H58_14465.
  UMP <=> Uridine. dTTP + Uridine <=> dTDP + UMP (R02097). Catalysed by uridine kinase: B1H58_14465.
  UMP <=> Uridine. dCTP + Uridine <=> dCDP + UMP (R02327). Catalysed by uridine kinase: B1H58_14465.
  UMP <=> Uridine. dUTP + Uridine <=> dUDP + UMP (R02332). Catalysed by uridine kinase: B1H58_14465.
  UMP <=> Uracil. UMP + H2O <=> Uracil + D-Ribose 5-phosphate (R12955, EC 3.2.2.10). Catalysed by pyrimidine/purine-5'-nucleotide nucleosidase: B1H58_11420.
  Riboflavin <=> FMN. FMN + H2O <=> Riboflavin + Orthophosphate (R00548, EC 3.1.3.102). Catalysed by FMN hydrolase / 5-amino-6-(5-phospho-D-ribitylamino)uracil phosphatase: B1H58_01480; FMN hydrolase / 5-amino-6-(5-phospho-D-ribitylamino)uracil phosphatase: B1H58_08670.
  Thiamin diphosphate <=> Thiamin monophosphate. Thiamin diphosphate + H2O <=> Thiamin monophosphate + Orthophosphate (R00615, EC 3.6.1.-). Catalysed by ribosome biogenesis GTPase / thiamine phosphate phosphatase: B1H58_09875.
  Thiamin diphosphate <=> Thiamin triphosphate. Thiamin diphosphate + ADP <=> Thiamin triphosphate + AMP (R11319, EC 2.7.4.3). Catalysed by adenylate kinase: B1H58_01690.
  Inositol 1-phosphate <=> myo-Inositol. Inositol 1-phosphate + H2O <=> myo-Inositol + Orthophosphate (R01185, EC 3.1.3.25). Catalysed by myo-inositol-1(or 4)-monophosphatase: B1H58_12425.
  myo-Inositol <=> 2,4,6/3,5-Pentahydroxycyclohexanone. myo-Inositol + NAD+ <=> 2,4,6/3,5-Pentahydroxycyclohexanone + NADH + H+ (R01183, EC 1.1.1.18). Catalysed by myo-inositol 2-dehydrogenase / D-chiro-inositol 1-dehydrogenase: B1H58_06295.
  2,4,6/3,5-Pentahydroxycyclohexanone <=> 3D-3,5/4-Trihydroxycyclohexane-1,2-dione. 2,4,6/3,5-Pentahydroxycyclohexanone <=> 3D-3,5/4-Trihydroxycyclohexane-1,2-dione + H2O (R02782, EC 4.2.1.44). Catalysed by inosose dehydratase: B1H58_06285, B1H58_19020.
  3D-3,5/4-Trihydroxycyclohexane-1,2-dione <=> 5-Deoxy-D-glucuronate. 3D-3,5/4-Trihydroxycyclohexane-1,2-dione + H2O <=> 5-Deoxy-D-glucuronate (R08603, EC 3.7.1.22). Catalysed by 3D-(3,5/4)-trihydroxycyclohexane-1,2-dione acylhydrolase (decyclizing): B1H58_06300.
  5-Deoxy-D-glucuronate <=> 2-Deoxy-5-keto-D-gluconic acid (R08503, EC 5.3.1.30). Catalysed by 5-deoxy-glucuronate isomerase: B1H58_06315.
  Menaquinone <=> Menaquinol. Menaquinone + H+ + NADH <=> Menaquinol + NAD+ (R02964, EC 1.6.5.2). Catalysed by NAD(P)H dehydrogenase (quinone): B1H58_19085; NAD(P)H dehydrogenase (quinone): B1H58_20165.
  2-Polyprenyl-6-methoxyphenol <=> 2-Polyprenyl-6-methoxy-1,4-benzoquinone. 2-Polyprenyl-6-methoxyphenol + Oxygen <=> 2-Polyprenyl-6-methoxy-1,4-benzoquinone + H2O (R08773, EC 1.14.13.-). Catalysed by 2-octaprenyl-6-methoxyphenol hydroxylase: B1H58_11055.
  2-Polyprenyl-6-methoxy-1,4-benzoquinone <=> 2-Polyprenyl-3-methyl-6-methoxy-1,4-benzoquinone. 2-Polyprenyl-6-methoxy-1,4-benzoquinone + S-Adenosyl-L-methionine <=> 2-Polyprenyl-3-methyl-6-methoxy-1,4-benzoquinone + S-Adenosyl-L-homocysteine (R08774). Catalysed by demethylmenaquinone methyltransferase / 2-methoxy-6-polyprenyl-1,4-benzoquinol methylase: B1H58_08770.
  2-Polyprenyl-3-methyl-6-methoxy-1,4-benzoquinone <=> 2-Polyprenyl-3-methyl-5-hydroxy-6-methoxy-1,4-benzoquinone. 2-Polyprenyl-3-methyl-6-methoxy-1,4-benzoquinone + Reduced acceptor + Oxygen <=> 2-Polyprenyl-3-methyl-5-hydroxy-6-methoxy-1,4-benzoquinone + Acceptor + H2O (R08775, EC 1.14.13.-). Catalysed by 3-demethoxyubiquinol 3-hydroxylase: ubiF.
  Links Ubiquinol and Ubiquinone. 2 Ubiquinol + Oxygen + 4 H+ <=> 2 Ubiquinone + 2 H2O + 4 H+ (R11325, EC 7.1.1.7). Catalysed by cytochrome bd ubiquinol oxidase subunit I: B1H58_01070, B1H58_18300, B1H58_18435; cytochrome bd ubiquinol oxidase subunit II: B1H58_01065, B1H58_18305, B1H58_18440.
  Links Ubiquinol and Ubiquinone. 2 Ubiquinol + Oxygen + 8 H+ <=> 2 Ubiquinone + 2 H2O + 8 H+ (R11335, EC 7.1.1.3). Catalysed by cytochrome o ubiquinol oxidase subunit II: B1H58_01885; cytochrome o ubiquinol oxidase subunit I: B1H58_01890.
  L-Homocysteine <=> L-Methionine. S-Methyl-L-methionine + L-Homocysteine <=> 2 L-Methionine (R11063, EC 2.1.1.10). Catalysed by homocysteine S-methyltransferase: B1H58_12045.
  meso-2,6-Diaminoheptanedioate <=> UDP-N-acetylmuramoyl-L-alanyl-gamma-D-glutamyl-meso-2,6-diaminopimelate. ATP + UDP-N-acetylmuramoyl-L-alanyl-D-glutamate + meso-2,6-Diaminoheptanedioate <=> ADP + Orthophosphate + UDP-N-acetylmuramoyl-L-alanyl-gamma-D-glutamyl-meso-2,6-diaminopimelate (R02788, EC 6.3.2.13). Catalysed by UDP-N-acetylmuramoyl-L-alanyl-D-glutamate--2,6-diaminopimelate ligase: B1H58_03550.
  UDP-N-acetylmuramoyl-L-alanyl-gamma-D-glutamyl-meso-2,6-diaminopimelate <=> UDP-N-acetylmuramoyl-L-alanyl-D-glutamyl-6-carboxy-L-lysyl-D-alanyl-D-alanine. ATP + UDP-N-acetylmuramoyl-L-alanyl-gamma-D-glutamyl-meso-2,6-diaminopimelate + D-Alanyl-D-alanine <=> ADP + Orthophosphate + UDP-N-acetylmuramoyl-L-alanyl-D-glutamyl-6-carboxy-L-lysyl-D-alanyl-D-alanine (R04617, EC 6.3.2.10). Catalysed by UDP-N-acetylmuramoyl-tripeptide--D-alanyl-D-alanine ligase: B1H58_03545.
  UDP-N-acetylmuramoyl-L-alanyl-D-glutamyl-6-carboxy-L-lysyl-D-alanyl-D-alanine <=> Undecaprenyl-diphospho-N-acetylmuramoyl-L-alanyl-D-glutamyl-meso-2,6-diaminopimeloyl-D-alanyl-D-alanine. UDP-N-acetylmuramoyl-L-alanyl-D-glutamyl-6-carboxy-L-lysyl-D-alanyl-D-alanine + di-trans,poly-cis-Undecaprenyl phosphate <=> UMP + Undecaprenyl-diphospho-N-acetylmuramoyl-L-alanyl-D-glutamyl-meso-2,6-diaminopimeloyl-D-alanyl-D-alanine (R05630, EC 2.7.8.13). Catalysed by phospho-N-acetylmuramoyl-pentapeptide-transferase: B1H58_03540.
  Undecaprenyl-diphospho-N-acetylmuramoyl-L-alanyl-D-glutamyl-meso-2,6-diaminopimeloyl-D-alanyl-D-alanine <=> Undecaprenyl-diphospho-N-acetylmuramoyl-(N-acetylglucosamine)-L-alanyl-D-glutamyl-meso-2,6-diaminopimeloyl-D-alanyl-D-alanine. Undecaprenyl-diphospho-N-acetylmuramoyl-L-alanyl-D-glutamyl-meso-2,6-diaminopimeloyl-D-alanyl-D-alanine + UDP-N-acetyl-alpha-D-glucosamine <=> Undecaprenyl-diphospho-N-acetylmuramoyl-(N-acetylglucosamine)-L-alanyl-D-glutamyl-meso-2,6-diaminopimeloyl-D-alanyl-D-alanine + UDP (R05032, EC 2.4.1.227). Catalysed by UDP-N-acetylglucosamine--N-acetylmuramyl-(pentapeptide) pyrophosphoryl-undecaprenol N-acetylglucosamine transferase: B1H58_03525.
  UDP-glucose <=> D-Glucose 1-phosphate. UDP-glucose + H2O <=> UMP + D-Glucose 1-phosphate (R00287, EC 3.6.1.9). Catalysed by nucleoside triphosphate diphosphatase: B1H58_11500.
